TparvaMuguga (maureencarey/paradigm): Fatty acid activation
Organism: an organism or community that the file does not name
8 reactions and 3 genes.
The model file names no subsystems; reactions are grouped by the subsystem or pathway that their identifiers have in BiGG, VMH, KEGG or MetaCyc, so a group may be only a fragment of its pathway.

1. Fatty acid  CoA ligase  octadecanoate, EC 6.2.1.3
   ATP + CoA + Octadecanoate (n-C18:0) → AMP + Diphosphate + Stearoyl-CoA (n-C18:0CoA)  (cytosol)
   Genes: TP01_0520-t26_1-p1 or TP02_0107-t26_1-p1

2. Linoleic acid:CoA ligase (AMP-forming), EC 6.2.1.3
   ATP + CoA + Linoleic acid (all cis C18:2) n-6 → AMP + Linoleic coenzyme A + Diphosphate  (cytosol)
   Genes: TP01_0119-t26_1-p1 or TP01_0520-t26_1-p1

3. Fatty-acid--CoA ligase (octanoate), EC 6.2.1.3
   ATP + CoA + Octanoate (n-C8:0) → AMP + Octanoyl-CoA (n-C8:0CoA) + Diphosphate  (cytosol)
   Genes: TP01_0520-t26_1-p1

4. Fatty acid  CoA ligase  hexadecenoate
   ATP + CoA + Hexadecenoate (n-C16:1) → AMP + Hexadecenoyl-CoA (n-C16:1CoA) + Diphosphate  (cytosol)
   Genes: TP01_0119-t26_1-p1 or TP01_0520-t26_1-p1

5. Gamma-Linolenic acid:CoA ligase (AMP-forming)
   ATP + CoA + Gamma-linolenic acid → AMP + Gamma-linolenoyl-CoA + Diphosphate  (cytosol)
   Genes: TP01_0119-t26_1-p1 or TP01_0520-t26_1-p1

6. Fatty acid  CoA ligase  hexadecanoate, EC 6.2.1.3
   ATP + CoA + Hexadecanoate (n-C16:0) → AMP + Palmitoyl-CoA (n-C16:0CoA) + Diphosphate  (cytosol)
   Genes: TP01_0119-t26_1-p1 or TP01_0520-t26_1-p1 or TP02_0107-t26_1-p1

7. Fatty acid  CoA ligase  octadecenoate
   ATP + CoA + Octadecenoate (n-C18:1) → AMP + Octadecenoyl-CoA (n-C18:1CoA) + Diphosphate  (cytosol)
   Genes: TP01_0119-t26_1-p1 or TP01_0520-t26_1-p1

8. Alpha-Linolenic acid:CoA ligase (AMP-forming), EC 6.2.1.3
   ATP + CoA + Alpha-Linolenic acid, C18:3, n-3 → AMP + Alpha-Linolenoyl-CoA + Diphosphate  (cytosol)
   Genes: TP01_0119-t26_1-p1 or TP01_0520-t26_1-p1